GCA_000020225.1 (dienerlab/2026_strain_course), a genome-scale metabolic model of an organism or community that the file does not name: subsystems with one or two reactions (part 3 of 3)

5-aminoimidazole ribonucleotide biosynthesis II
1. 5-Phospho-D-ribosylamine:glycine ligase (ADP-forming) (rxn02895_c0), EC 6.3.4.13
   ATP + Glycine + 5-Phosphoribosylamine => Phosphate + H+ + ADP + GAR  (cytosol)
   Genes: CP001071_1_1873
2. 2-(Formamido)-N1-(5-phosphoribosyl)acetamidine cyclo-ligase (ADP-forming) (rxn02937_c0), EC 6.3.3.1
   ATP + 5'-Phosphoribosylformylglycinamidine => Phosphate + H+ + ADP + AIR  (cytosol)
   Genes: CP001071_1_460

adenosylcobalamin biosynthesis from adenosylcobinamide-GDP I
1. Nicotinate-nucleotide:dimethylbenzimidazole phospho-D-ribosyltransferase (rxn02897_c0), EC 2.4.2.21
   Nicotinate ribonucleotide + Dimethylbenzimidazole <=> H+ + Niacin + alpha-Ribazole 5'-phosphate  (cytosol)
   Genes: CP001071_1_1687
2. Nicotinate-nucleotide 5-hydroxybenzimidazole phosphoribosyltransferase (rxn10582_c0), EC 2.4.2.21
   Nicotinate ribonucleotide + 5-hydroxybenzimidazole => H+ + Niacin + N1-(5-Phospho-alpha-D-ribosyl)-5-hydroxybenzimidazole  (cytosol)
   Genes: CP001071_1_1687

adeninyl adenosylcobamide biosynthesis from adenosylcobinamide-GDP
1. Nicotinate-nucleotide:dimethylbenzimidazole phospho-D-ribosyltransferase (rxn02897_c0), EC 2.4.2.21
   Nicotinate ribonucleotide + Dimethylbenzimidazole <=> H+ + Niacin + alpha-Ribazole 5'-phosphate  (cytosol)
   Genes: CP001071_1_1687
2. Nicotinate-nucleotide 5-hydroxybenzimidazole phosphoribosyltransferase (rxn10582_c0), EC 2.4.2.21
   Nicotinate ribonucleotide + 5-hydroxybenzimidazole => H+ + Niacin + N1-(5-Phospho-alpha-D-ribosyl)-5-hydroxybenzimidazole  (cytosol)
   Genes: CP001071_1_1687

2-methyladeninyl adenosylcobamide biosynthesis from adenosylcobinamide-GDP
1. Nicotinate-nucleotide:dimethylbenzimidazole phospho-D-ribosyltransferase (rxn02897_c0), EC 2.4.2.21
   Nicotinate ribonucleotide + Dimethylbenzimidazole <=> H+ + Niacin + alpha-Ribazole 5'-phosphate  (cytosol)
   Genes: CP001071_1_1687
2. Nicotinate-nucleotide 5-hydroxybenzimidazole phosphoribosyltransferase (rxn10582_c0), EC 2.4.2.21
   Nicotinate ribonucleotide + 5-hydroxybenzimidazole => H+ + Niacin + N1-(5-Phospho-alpha-D-ribosyl)-5-hydroxybenzimidazole  (cytosol)
   Genes: CP001071_1_1687

5-methoxy-6-methylbenzimidazolyl adenosylcobamide biosynthesis from adenosylcobinamide-GDP
1. Nicotinate-nucleotide:dimethylbenzimidazole phospho-D-ribosyltransferase (rxn02897_c0), EC 2.4.2.21
   Nicotinate ribonucleotide + Dimethylbenzimidazole <=> H+ + Niacin + alpha-Ribazole 5'-phosphate  (cytosol)
   Genes: CP001071_1_1687
2. Nicotinate-nucleotide 5-hydroxybenzimidazole phosphoribosyltransferase (rxn10582_c0), EC 2.4.2.21
   Nicotinate ribonucleotide + 5-hydroxybenzimidazole => H+ + Niacin + N1-(5-Phospho-alpha-D-ribosyl)-5-hydroxybenzimidazole  (cytosol)
   Genes: CP001071_1_1687

5-methoxybenzimidazolyl adenosylcobamide biosynthesis from adenosylcobinamide-GDP
1. Nicotinate-nucleotide:dimethylbenzimidazole phospho-D-ribosyltransferase (rxn02897_c0), EC 2.4.2.21
   Nicotinate ribonucleotide + Dimethylbenzimidazole <=> H+ + Niacin + alpha-Ribazole 5'-phosphate  (cytosol)
   Genes: CP001071_1_1687
2. Nicotinate-nucleotide 5-hydroxybenzimidazole phosphoribosyltransferase (rxn10582_c0), EC 2.4.2.21
   Nicotinate ribonucleotide + 5-hydroxybenzimidazole => H+ + Niacin + N1-(5-Phospho-alpha-D-ribosyl)-5-hydroxybenzimidazole  (cytosol)
   Genes: CP001071_1_1687

5-methylbenzimidazolyl adenosylcobamide biosynthesis from adenosylcobinamide-GDP
1. Nicotinate-nucleotide:dimethylbenzimidazole phospho-D-ribosyltransferase (rxn02897_c0), EC 2.4.2.21
   Nicotinate ribonucleotide + Dimethylbenzimidazole <=> H+ + Niacin + alpha-Ribazole 5'-phosphate  (cytosol)
   Genes: CP001071_1_1687
2. Nicotinate-nucleotide 5-hydroxybenzimidazole phosphoribosyltransferase (rxn10582_c0), EC 2.4.2.21
   Nicotinate ribonucleotide + 5-hydroxybenzimidazole => H+ + Niacin + N1-(5-Phospho-alpha-D-ribosyl)-5-hydroxybenzimidazole  (cytosol)
   Genes: CP001071_1_1687

5-hydroxybenzimidazolyl adenosylcobamide biosynthesis from adenosylcobinamide-GDP
1. Nicotinate-nucleotide:dimethylbenzimidazole phospho-D-ribosyltransferase (rxn02897_c0), EC 2.4.2.21
   Nicotinate ribonucleotide + Dimethylbenzimidazole <=> H+ + Niacin + alpha-Ribazole 5'-phosphate  (cytosol)
   Genes: CP001071_1_1687
2. Nicotinate-nucleotide 5-hydroxybenzimidazole phosphoribosyltransferase (rxn10582_c0), EC 2.4.2.21
   Nicotinate ribonucleotide + 5-hydroxybenzimidazole => H+ + Niacin + N1-(5-Phospho-alpha-D-ribosyl)-5-hydroxybenzimidazole  (cytosol)
   Genes: CP001071_1_1687

benzimidazolyl adenosylcobamide biosynthesis from adenosylcobinamide-GDP
1. Nicotinate-nucleotide:dimethylbenzimidazole phospho-D-ribosyltransferase (rxn02897_c0), EC 2.4.2.21
   Nicotinate ribonucleotide + Dimethylbenzimidazole <=> H+ + Niacin + alpha-Ribazole 5'-phosphate  (cytosol)
   Genes: CP001071_1_1687
2. Nicotinate-nucleotide 5-hydroxybenzimidazole phosphoribosyltransferase (rxn10582_c0), EC 2.4.2.21
   Nicotinate ribonucleotide + 5-hydroxybenzimidazole => H+ + Niacin + N1-(5-Phospho-alpha-D-ribosyl)-5-hydroxybenzimidazole  (cytosol)
   Genes: CP001071_1_1687

L-arginine degradation II (AST pathway)
1. N2-succinyl-L-ornithine:2-oxoglutarate 5-aminotransferase (rxn02944_c0), EC 2.6.1.81
   2-Oxoglutarate + N2-Succinyl-L-ornithine <=> L-Glutamate + N-Succinyl-L-glutamate 5-semialdehyde  (cytosol)
   Genes: CP001071_1_875

D-phenylglycine degradation
1. D-4-Hydroxyphenylglycine:2-oxoglutarate aminotransferase (rxn02956_c0), EC 2.6.1.72
   2-Oxoglutarate + D-4-Hydroxyphenylglycine <=> L-Glutamate + 4-Hydroxybenzoylformate  (cytosol)
   Genes: CP001071_1_420

lactose degradation II
1. 3-Ketolactose galactohydrolase (rxn03273_c0), EC 3.2.1.23
   H2O + 3-Ketolactose => beta-D-Glucose + 3-Keto-beta-D-galactose  (cytosol)
   Genes: CP001071_1_1671 or CP001071_1_1693 or CP001071_1_292 or CP001071_1_542 or CP001071_1_775 or CP001071_1_828

(5R)-carbapenem carboxylate biosynthesis
1. L-erythro-4-Hydroxyglutamate:NAD+ oxidoreductase (rxn03424_c0), EC 1.2.1.88
   2 H+ + NADH + 4-Hydroxy-L-glutamate <=> H2O + NAD + L-4-Hydroxyglutamatesemialdehyde  (cytosol)
   Genes: CP001071_1_2076
2. proline oxidase (rxn13741_c0), EC 1.5.5.2
   L-Proline + Ubiquinone-8 => H+ + 1-Pyrroline-5-carboxylate + Ubiquinol-8  (cytosol)
   Genes: CP001071_1_2076

proline to cytochrome bo oxidase electron transfer
1. L-erythro-4-Hydroxyglutamate:NAD+ oxidoreductase (rxn03424_c0), EC 1.2.1.88
   2 H+ + NADH + 4-Hydroxy-L-glutamate <=> H2O + NAD + L-4-Hydroxyglutamatesemialdehyde  (cytosol)
   Genes: CP001071_1_2076
2. proline oxidase (rxn13741_c0), EC 1.5.5.2
   L-Proline + Ubiquinone-8 => H+ + 1-Pyrroline-5-carboxylate + Ubiquinol-8  (cytosol)
   Genes: CP001071_1_2076

adenosylcobinamide-GDP salvage from cobinamide I
1. Adenosyl cobinamide phosphate guanyltransferase (rxn03537_c0), EC 2.7.7.62
   GTP + Adenosyl cobinamide phosphate <=> PPi + Adenosylcobinamide-GDP  (cytosol)
   Genes: CP001071_1_1684

adenosylcobinamide-GDP salvage from assorted adenosylcobamides
1. Adenosyl cobinamide phosphate guanyltransferase (rxn03537_c0), EC 2.7.7.62
   GTP + Adenosyl cobinamide phosphate <=> PPi + Adenosylcobinamide-GDP  (cytosol)
   Genes: CP001071_1_1684

4-aminobenzoate biosynthesis II
1. 4-amino-4-deoxychorismate pyruvate-lyase (rxn03841_c0), EC 4.1.3.38
   ADC => H+ + Pyruvate + ABEE  (cytosol)
   Genes: CP001071_1_728

PYR-TO-BUT-NADPH
1. (S)-3-Hydroxybutanoyl-CoA:NADP+ oxidoreductase (rxn03861_c0), EC 1.1.1.36
   2 H+ + NADPH + Acetoacetyl-CoA => NADP + 3-Hydroxybutanoyl-CoA  (cytosol)
   Genes: CP001071_1_997

benzoyl-CoA degradation III (anaerobic)
1. rxn03864 (rxn03864_c0), EC 1.1.1.-
   NAD + 2-Hydroxycyclohexane-1-carboxyl-CoA <=> H+ + NADH + 2-Oxocyclohexane-1-carbonyl-CoA  (cytosol)
   Genes: CP001071_1_782
2. rxn03871 (rxn03871_c0), EC 3.1.2.-
   H2O + 2-Oxocyclohexane-1-carbonyl-CoA => 2 H+ + Pimeloyl-CoA  (cytosol)
   Genes: CP001071_1_354

GDP-D-glycero-alpha-D-manno-heptose biosynthesis
1. D-glycero-beta-D-manno-heptose-7-phosphate aldose-ketose-isomerase (rxn03917_c0), EC 5.3.1.28
   Sedoheptulose7-phosphate <=> D-Glycero-D-manno-heptose7-phosphate  (cytosol)
   Genes: CP001071_1_417

aminopropanol phosphate biosynthesis I
1. L-threonine-O-3-phosphate carboxy-lyase (rxn04385_c0), EC 4.1.1.81
   H+ + L-Threonine phosphate => CO2 + (R)-1-Aminopropan-2-yl phosphate  (cytosol)
   Genes: CP001071_1_1689

pyoverdine I biosynthesis
1. L-2,4-diaminobutyrate:2-oxoglutarate 4-aminotransferase (rxn04786_c0), EC 2.6.1.76
   L-Glutamate + L-Aspartate4-semialdehyde <=> 2-Oxoglutarate + L-2,4-Diaminobutyrate  (cytosol)
   Genes: CP001071_1_496

rhizobactin 1021 biosynthesis
1. L-2,4-diaminobutyrate:2-oxoglutarate 4-aminotransferase (rxn04786_c0), EC 2.6.1.76
   L-Glutamate + L-Aspartate4-semialdehyde <=> 2-Oxoglutarate + L-2,4-Diaminobutyrate  (cytosol)
   Genes: CP001071_1_496

ectoine degradation
1. L-2,4-diaminobutyrate:2-oxoglutarate 4-aminotransferase (rxn04786_c0), EC 2.6.1.76
   L-Glutamate + L-Aspartate4-semialdehyde <=> 2-Oxoglutarate + L-2,4-Diaminobutyrate  (cytosol)
   Genes: CP001071_1_496

baumannoferrin biosynthesis
1. L-2,4-diaminobutyrate:2-oxoglutarate 4-aminotransferase (rxn04786_c0), EC 2.6.1.76
   L-Glutamate + L-Aspartate4-semialdehyde <=> 2-Oxoglutarate + L-2,4-Diaminobutyrate  (cytosol)
   Genes: CP001071_1_496

glyoxylate assimilation
1. Acetyl-CoA carbon-dioxide ligase (rxn05321_c0), EC 2.1.3.15
   Acetyl-CoA + carboxybiotin => Malonyl-CoA + BIOT  (cytosol)
2. Acetyl-CoA:carbon-dioxide ligase (ADP-forming) (rxn06673_c0), EC 2.1.3.15
   Acetyl-CoA + Carboxybiotin-carboxyl-carrier protein => Malonyl-CoA + Holo-[carboxylase]  (cytosol)

candicidin biosynthesis
1. Acetyl-CoA carbon-dioxide ligase (rxn05321_c0), EC 2.1.3.15
   Acetyl-CoA + carboxybiotin => Malonyl-CoA + BIOT  (cytosol)
2. Acetyl-CoA:carbon-dioxide ligase (ADP-forming) (rxn06673_c0), EC 2.1.3.15
   Acetyl-CoA + Carboxybiotin-carboxyl-carrier protein => Malonyl-CoA + Holo-[carboxylase]  (cytosol)

biotin-carboxyl carrier protein assembly
1. Acetyl-CoA carbon-dioxide ligase (rxn05321_c0), EC 2.1.3.15
   Acetyl-CoA + carboxybiotin => Malonyl-CoA + BIOT  (cytosol)
2. Acetyl-CoA:carbon-dioxide ligase (ADP-forming) (rxn06673_c0), EC 2.1.3.15
   Acetyl-CoA + Carboxybiotin-carboxyl-carrier protein => Malonyl-CoA + Holo-[carboxylase]  (cytosol)

bryostatin biosynthesis
1. Malonyl-CoA:[acyl-carrier-protein] S-malonyltransferase (rxn05465_c0), EC 2.3.1.39
   Malonyl-CoA + ACP => CoA + Malonyl-acyl-carrierprotein-  (cytosol)
   Genes: CP001071_1_1509

pederin biosynthesis
1. Malonyl-CoA:[acyl-carrier-protein] S-malonyltransferase (rxn05465_c0), EC 2.3.1.39
   Malonyl-CoA + ACP => CoA + Malonyl-acyl-carrierprotein-  (cytosol)
   Genes: CP001071_1_1509

PWY-8438
1. Malonyl-CoA:[acyl-carrier-protein] S-malonyltransferase (rxn05465_c0), EC 2.3.1.39
   Malonyl-CoA + ACP => CoA + Malonyl-acyl-carrierprotein-  (cytosol)
   Genes: CP001071_1_1509

arsenate detoxification III
1. arsenite transporter via uniport (rxn05507_c0)
   Arsenite [cytosol] <=> Arsenite [extracellular space]
   Genes: CP001071_1_1492 or CP001071_1_769

L-glutamate biosynthesis V
1. L-Glutamate:ferredoxin oxidoreductase (transaminating) (rxn05760_c0), EC 1.4.7.1
   2 H+ + 2-Oxoglutarate + L-Glutamine + 2 Reducedferredoxin => 2 L-Glutamate + 2 Oxidizedferredoxin  (cytosol)
   Genes: CP001071_1_1255

pyruvate fermentation to butanoate
1. pyruvate ferredoxin oxidoreductase (rxn05938_c0), EC 1.2.7.1
   H+ + CO2 + Acetyl-CoA + 2 Reducedferredoxin <=> Pyruvate + CoA + 2 Oxidizedferredoxin  (cytosol)

pyruvate fermentation to acetone
1. pyruvate ferredoxin oxidoreductase (rxn05938_c0), EC 1.2.7.1
   H+ + CO2 + Acetyl-CoA + 2 Reducedferredoxin <=> Pyruvate + CoA + 2 Oxidizedferredoxin  (cytosol)

pyruvate fermentation to hexanol (engineered)
1. pyruvate ferredoxin oxidoreductase (rxn05938_c0), EC 1.2.7.1
   H+ + CO2 + Acetyl-CoA + 2 Reducedferredoxin <=> Pyruvate + CoA + 2 Oxidizedferredoxin  (cytosol)

isopropanol biosynthesis (engineered)
1. pyruvate ferredoxin oxidoreductase (rxn05938_c0), EC 1.2.7.1
   H+ + CO2 + Acetyl-CoA + 2 Reducedferredoxin <=> Pyruvate + CoA + 2 Oxidizedferredoxin  (cytosol)

PWY-8189
1. pyruvate ferredoxin oxidoreductase (rxn05938_c0), EC 1.2.7.1
   H+ + CO2 + Acetyl-CoA + 2 Reducedferredoxin <=> Pyruvate + CoA + 2 Oxidizedferredoxin  (cytosol)

PWY-8275
1. pyruvate ferredoxin oxidoreductase (rxn05938_c0), EC 1.2.7.1
   H+ + CO2 + Acetyl-CoA + 2 Reducedferredoxin <=> Pyruvate + CoA + 2 Oxidizedferredoxin  (cytosol)

lactate fermentation to acetate, CO2 and hydrogen (Desulfovibrionales)
1. pyruvate ferredoxin oxidoreductase (rxn05938_c0), EC 1.2.7.1
   H+ + CO2 + Acetyl-CoA + 2 Reducedferredoxin <=> Pyruvate + CoA + 2 Oxidizedferredoxin  (cytosol)
2. Hydrogen:ferricytochrome-c3 oxidoreductase (rxn06557_c0), EC 1.12.2.1
   H2 + 2 Ferricytochrome c3 => 2 H+ + 2 Ferrocytochrome c3  (cytosol)
   Genes: CP001071_1_2138 and CP001071_1_2139

PYR-ACCOA-FROX
1. pyruvate ferredoxin oxidoreductase (rxn05938_c0), EC 1.2.7.1
   H+ + CO2 + Acetyl-CoA + 2 Reducedferredoxin <=> Pyruvate + CoA + 2 Oxidizedferredoxin  (cytosol)

very long chain fatty acid biosynthesis I
1. (3R)-3-Hydroxyacyl-CoA:NADP+ oxidoreductase (rxn06038_c0), EC 1.1.1.36
   NADP + (R)-3-Hydroxyacyl-CoA <=> H+ + NADPH + 3-Oxoacyl-CoA  (cytosol)
   Genes: CP001071_1_997

L-selenocysteine biosynthesis I (bacteria)
1. L-Serine:tRNA(Ser) ligase (AMP-forming) (rxn06446_c0), EC 6.1.1.11
   ATP + L-Serine + tRNA(Ser) <=> PPi + 2 H+ + AMP + L-Seryl-tRNA(Ser)  (cytosol)
   Genes: CP001071_1_2125

queuosine biosynthesis
1. tRNA-guanine:queuine tRNA-ribosyltransferase (rxn06485_c0), EC 2.4.2.29
   Base Q + tRNA guanine <=> H+ + Guanine + tRNA queuine  (cytosol)
   Genes: CP001071_1_278

queuosine biosynthesis II (queuine salvage)
1. tRNA-guanine:queuine tRNA-ribosyltransferase (rxn06485_c0), EC 2.4.2.29
   Base Q + tRNA guanine <=> H+ + Guanine + tRNA queuine  (cytosol)
   Genes: CP001071_1_278

queuosine biosynthesis III (queuosine salvage)
1. tRNA-guanine:queuine tRNA-ribosyltransferase (rxn06485_c0), EC 2.4.2.29
   Base Q + tRNA guanine <=> H+ + Guanine + tRNA queuine  (cytosol)
   Genes: CP001071_1_278

4-amino-2-methyl-5-diphosphomethylpyrimidine biosynthesis
1. 4-amino-2-methyl-5-phosphomethylpyrimidine synthetase (rxn08131_c0), EC 4.1.99.17
   H2O + NAD + AIR => 4 H+ + NADH + 2 Formate + 4-Amino-5-phosphomethyl-2-methylpyrimidine  (cytosol)
   Genes: CP001071_1_1850
2. thiC (gene name) (rxn20643_c0), EC 4.1.99.17
   S-Adenosyl-L-methionine + AIR => 2 H+ + L-Methionine + Formate + 5'-Deoxyadenosine + 4-Amino-5-phosphomethyl-2-methylpyrimidine + CO  (cytosol)
   Genes: CP001071_1_1850

creatinine degradation III
1. beta-ketoacyl-ACP synthase (2) (rxn08766_c0), EC 2.3.1.180
   H+ + Acetyl-CoA + Malonyl-acyl-carrierprotein- => CO2 + CoA + Acetoacetyl-ACP  (cytosol)
   Genes: CP001071_1_635

malonate degradation I (biotin-independent)
1. malonyl-[acyl-carrier-protein] carboxy-lyase (rxn08861_c0), EC 2.3.1.-, 2.3.1.41, 4.1.1.-
   H+ + Malonyl-acyl-carrierprotein- => CO2 + Acetyl-ACP  (cytosol)

pyruvate to cytochrome bo oxidase electron transfer
1. pyruvic (cytochrome b1) dehydrogenase (rxn09167_c0), EC 1.2.5.1
   H2O + Pyruvate + Ubiquinone-8 => CO2 + Acetate + Ubiquinol-8  (cytosol)
   Genes: CP001071_1_214

pyruvate to cytochrome bd oxidase electron transfer
1. pyruvic (cytochrome b1) dehydrogenase (rxn09167_c0), EC 1.2.5.1
   H2O + Pyruvate + Ubiquinone-8 => CO2 + Acetate + Ubiquinol-8  (cytosol)
   Genes: CP001071_1_214
2. ubiquinol oxidase (rxn12494_c0), EC 7.1.1.7
   4 H+ [cytosol] + O2 [cytosol] + 2 Ubiquinol-8 [cytosol] => 2 H2O [cytosol] + 4 H+ [extracellular space] + 2 Ubiquinone-8 [cytosol]
   Genes: CP001071_1_1701 and CP001071_1_1702

acetoin degradation
1. acetyl-CoA:acetoin O-acetyltransferase (rxn09953_c0), EC 2.3.1.190
   NAD + CoA + ACTN => H+ + NADH + Acetyl-CoA + Acetaldehyde  (cytosol)
   Genes: CP001071_1_889

L-malate degradation I
1. malolactic enzyme (rxn11132_c0), EC 4.1.1.101
   H+ + L-Malate => CO2 + L-Lactate  (cytosol)
   Genes: CP001071_1_2116

cis-genanyl-CoA degradation
1. geranoyl-CoA:carbon-dioxide ligase (ADP-forming) (rxn11569_c0), EC 6.4.1.5
   ATP + H2CO3 + Geranoyl-CoA <=> Phosphate + H+ + ADP + Isohexenyl-glutaconyl-CoA  (cytosol)
   Genes: CP001071_1_202

L-arginine degradation IX (arginine:pyruvate transaminase pathway)
1. L-arginine:pyruvate aminotransferase (rxn11731_c0), EC 2.6.1.84
   Pyruvate + L-Arginine <=> L-Alanine + 2-Oxo-5-guanidinopentanoate  (cytosol)
   Genes: CP001071_1_1592 or CP001071_1_1781
2. L-Arginine pyruvate transaminase (rxn12670_c0), EC 2.6.1.84
   Pyruvate + L-Arginine <=> L-Alanine + 2-Oxoarginine  (cytosol)
   Genes: CP001071_1_1592 or CP001071_1_1781

NADH to cytochrome bd oxidase electron transfer I
1. ubiquinol oxidase (rxn12494_c0), EC 7.1.1.7
   4 H+ [cytosol] + O2 [cytosol] + 2 Ubiquinol-8 [cytosol] => 2 H2O [cytosol] + 4 H+ [extracellular space] + 2 Ubiquinone-8 [cytosol]
   Genes: CP001071_1_1701 and CP001071_1_1702

NADH to cytochrome bd oxidase electron transfer II
1. ubiquinol oxidase (rxn12494_c0), EC 7.1.1.7
   4 H+ [cytosol] + O2 [cytosol] + 2 Ubiquinol-8 [cytosol] => 2 H2O [cytosol] + 4 H+ [extracellular space] + 2 Ubiquinone-8 [cytosol]
   Genes: CP001071_1_1701 and CP001071_1_1702

phenazine-1-carboxylate biosynthesis
1. phenazine-1-carboxylic acid synthesis, step 2 (rxn13823_c0), EC 1.1.1.399
   H2O + 2-amino-2-deoxyisochorismic acid => H+ + Pyruvate + trans-2,3-dihydro-3-hydroxyanthranilic acid  (cytosol)
   Genes: CP001071_1_710

validamycin biosynthesis
1. phenazine-1-carboxylic acid synthesis, step 2 (rxn13823_c0), EC 1.1.1.399
   H2O + 2-amino-2-deoxyisochorismic acid => H+ + Pyruvate + trans-2,3-dihydro-3-hydroxyanthranilic acid  (cytosol)
   Genes: CP001071_1_710

L-rhamnose degradation III
1. phenazine-1-carboxylic acid synthesis, step 2 (rxn13823_c0), EC 1.1.1.399
   H2O + 2-amino-2-deoxyisochorismic acid => H+ + Pyruvate + trans-2,3-dihydro-3-hydroxyanthranilic acid  (cytosol)
   Genes: CP001071_1_710

2-methylpropene degradation
1. phenazine-1-carboxylic acid synthesis, step 2 (rxn13823_c0), EC 1.1.1.399
   H2O + 2-amino-2-deoxyisochorismic acid => H+ + Pyruvate + trans-2,3-dihydro-3-hydroxyanthranilic acid  (cytosol)
   Genes: CP001071_1_710

methyl tert-butyl ether degradation
1. phenazine-1-carboxylic acid synthesis, step 2 (rxn13823_c0), EC 1.1.1.399
   H2O + 2-amino-2-deoxyisochorismic acid => H+ + Pyruvate + trans-2,3-dihydro-3-hydroxyanthranilic acid  (cytosol)
   Genes: CP001071_1_710

D-threitol degradation
1. phenazine-1-carboxylic acid synthesis, step 2 (rxn13823_c0), EC 1.1.1.399
   H2O + 2-amino-2-deoxyisochorismic acid => H+ + Pyruvate + trans-2,3-dihydro-3-hydroxyanthranilic acid  (cytosol)
   Genes: CP001071_1_710

L-threitol degradation
1. phenazine-1-carboxylic acid synthesis, step 2 (rxn13823_c0), EC 1.1.1.399
   H2O + 2-amino-2-deoxyisochorismic acid => H+ + Pyruvate + trans-2,3-dihydro-3-hydroxyanthranilic acid  (cytosol)
   Genes: CP001071_1_710

erythritol degradation II
1. phenazine-1-carboxylic acid synthesis, step 2 (rxn13823_c0), EC 1.1.1.399
   H2O + 2-amino-2-deoxyisochorismic acid => H+ + Pyruvate + trans-2,3-dihydro-3-hydroxyanthranilic acid  (cytosol)
   Genes: CP001071_1_710

erythritol degradation I
1. phenazine-1-carboxylic acid synthesis, step 2 (rxn13823_c0), EC 1.1.1.399
   H2O + 2-amino-2-deoxyisochorismic acid => H+ + Pyruvate + trans-2,3-dihydro-3-hydroxyanthranilic acid  (cytosol)
   Genes: CP001071_1_710

D-apionate degradation II (RLP decarboxylase)
1. phenazine-1-carboxylic acid synthesis, step 2 (rxn13823_c0), EC 1.1.1.399
   H2O + 2-amino-2-deoxyisochorismic acid => H+ + Pyruvate + trans-2,3-dihydro-3-hydroxyanthranilic acid  (cytosol)
   Genes: CP001071_1_710

D-apionate degradation I (xylose isomerase family decarboxylase)
1. phenazine-1-carboxylic acid synthesis, step 2 (rxn13823_c0), EC 1.1.1.399
   H2O + 2-amino-2-deoxyisochorismic acid => H+ + Pyruvate + trans-2,3-dihydro-3-hydroxyanthranilic acid  (cytosol)
   Genes: CP001071_1_710

diazepinomicin biosynthesis
1. phenazine-1-carboxylic acid synthesis, step 2 (rxn13823_c0), EC 1.1.1.399
   H2O + 2-amino-2-deoxyisochorismic acid => H+ + Pyruvate + trans-2,3-dihydro-3-hydroxyanthranilic acid  (cytosol)
   Genes: CP001071_1_710

L-ascorbate biosynthesis VI (engineered pathway)
1. 2-dehydro-L-idonate:NADP+ 5-oxidoreductase (rxn14063_c0), EC 1.1.1.346
   NADP + L-Sorbosonate <=> H+ + NADPH + 2,5-diketo-D-gluconate  (cytosol)
   Genes: CP001071_1_1809

putrescine degradation V
1. putrescine:pyruvate aminotransferase (rxn14077_c0), EC 2.6.1.113
   Pyruvate + Putrescine <=> L-Alanine + 4-Aminobutanal  (cytosol)
   Genes: CP001071_1_496

D-galacturonate degradation I
1. D-4-Hydroxy-2-oxoglutarate glyoxylate-lyase (rxn15044_c0), EC 4.1.1.112
   (2R)-2-hydroxy-4-oxopentanedioate <=> Pyruvate + Glyoxalate  (cytosol)
   Genes: CP001071_1_205

4-deoxy-L-threo-hex-4-enopyranuronate degradation
1. D-4-Hydroxy-2-oxoglutarate glyoxylate-lyase (rxn15044_c0), EC 4.1.1.112
   (2R)-2-hydroxy-4-oxopentanedioate <=> Pyruvate + Glyoxalate  (cytosol)
   Genes: CP001071_1_205

D-fructuronate degradation
1. D-4-Hydroxy-2-oxoglutarate glyoxylate-lyase (rxn15044_c0), EC 4.1.1.112
   (2R)-2-hydroxy-4-oxopentanedioate <=> Pyruvate + Glyoxalate  (cytosol)
   Genes: CP001071_1_205

D-glucosaminate degradation
1. D-4-Hydroxy-2-oxoglutarate glyoxylate-lyase (rxn15044_c0), EC 4.1.1.112
   (2R)-2-hydroxy-4-oxopentanedioate <=> Pyruvate + Glyoxalate  (cytosol)
   Genes: CP001071_1_205

3,6-anhydro-alpha-L-galactopyranose degradation
1. D-4-Hydroxy-2-oxoglutarate glyoxylate-lyase (rxn15044_c0), EC 4.1.1.112
   (2R)-2-hydroxy-4-oxopentanedioate <=> Pyruvate + Glyoxalate  (cytosol)
   Genes: CP001071_1_205

acetate formation from acetyl-CoA (succinate)
1. RXN-8807 (rxn25164_c0), EC 2.8.3.18
   Acetyl-CoA + Succinate <=> Acetate + Succinyl-CoA  (cytosol)
   Genes: CP001071_1_207

succinate fermentation to butanoate
1. RXN-8807 (rxn25164_c0), EC 2.8.3.18
   Acetyl-CoA + Succinate <=> Acetate + Succinyl-CoA  (cytosol)
   Genes: CP001071_1_207

molybdopterin biosynthesis
1. RXN-9787 (rxn25837_c0), EC 2.8.1.7
   L-Cysteine + a [ThiI sulfur-carrier protein]-L-cysteine => L-Alanine + a ThiI persulfide  (cytosol)
   Genes: CP001071_1_194 or CP001071_1_473
2. RXN-9788 (rxn25838_c0), EC 2.8.1.7
   2 Reducedferredoxin + a ThiI persulfide + Adenylated-ThiS-Proteins => AMP + 2 Oxidizedferredoxin + a [ThiI sulfur-carrier protein]-L-cysteine + C-terminal Gly-NH-CH(2)-C(O)SH residue  (cytosol)
   Genes: CP001071_1_194 or CP001071_1_473

[2Fe-2S] iron-sulfur cluster biosynthesis
1. RXN-9787 (rxn25837_c0), EC 2.8.1.7
   L-Cysteine + a [ThiI sulfur-carrier protein]-L-cysteine => L-Alanine + a ThiI persulfide  (cytosol)
   Genes: CP001071_1_194 or CP001071_1_473
2. RXN-9788 (rxn25838_c0), EC 2.8.1.7
   2 Reducedferredoxin + a ThiI persulfide + Adenylated-ThiS-Proteins => AMP + 2 Oxidizedferredoxin + a [ThiI sulfur-carrier protein]-L-cysteine + C-terminal Gly-NH-CH(2)-C(O)SH residue  (cytosol)
   Genes: CP001071_1_194 or CP001071_1_473

tRNA-uridine 2-thiolation and selenation (bacteria)
1. RXN-9787 (rxn25837_c0), EC 2.8.1.7
   L-Cysteine + a [ThiI sulfur-carrier protein]-L-cysteine => L-Alanine + a ThiI persulfide  (cytosol)
   Genes: CP001071_1_194 or CP001071_1_473
2. RXN-9788 (rxn25838_c0), EC 2.8.1.7
   2 Reducedferredoxin + a ThiI persulfide + Adenylated-ThiS-Proteins => AMP + 2 Oxidizedferredoxin + a [ThiI sulfur-carrier protein]-L-cysteine + C-terminal Gly-NH-CH(2)-C(O)SH residue  (cytosol)
   Genes: CP001071_1_194 or CP001071_1_473

bis(guanylyl molybdopterin) cofactor sulfurylation
1. RXN-9787 (rxn25837_c0), EC 2.8.1.7
   L-Cysteine + a [ThiI sulfur-carrier protein]-L-cysteine => L-Alanine + a ThiI persulfide  (cytosol)
   Genes: CP001071_1_194 or CP001071_1_473
2. RXN-9788 (rxn25838_c0), EC 2.8.1.7
   2 Reducedferredoxin + a ThiI persulfide + Adenylated-ThiS-Proteins => AMP + 2 Oxidizedferredoxin + a [ThiI sulfur-carrier protein]-L-cysteine + C-terminal Gly-NH-CH(2)-C(O)SH residue  (cytosol)
   Genes: CP001071_1_194 or CP001071_1_473

cytidylyl molybdenum cofactor sulfurylation
1. RXN-9787 (rxn25837_c0), EC 2.8.1.7
   L-Cysteine + a [ThiI sulfur-carrier protein]-L-cysteine => L-Alanine + a ThiI persulfide  (cytosol)
   Genes: CP001071_1_194 or CP001071_1_473
2. RXN-9788 (rxn25838_c0), EC 2.8.1.7
   2 Reducedferredoxin + a ThiI persulfide + Adenylated-ThiS-Proteins => AMP + 2 Oxidizedferredoxin + a [ThiI sulfur-carrier protein]-L-cysteine + C-terminal Gly-NH-CH(2)-C(O)SH residue  (cytosol)
   Genes: CP001071_1_194 or CP001071_1_473

L-alanine biosynthesis III
1. RXN-9787 (rxn25837_c0), EC 2.8.1.7
   L-Cysteine + a [ThiI sulfur-carrier protein]-L-cysteine => L-Alanine + a ThiI persulfide  (cytosol)
   Genes: CP001071_1_194 or CP001071_1_473
2. RXN-9788 (rxn25838_c0), EC 2.8.1.7
   2 Reducedferredoxin + a ThiI persulfide + Adenylated-ThiS-Proteins => AMP + 2 Oxidizedferredoxin + a [ThiI sulfur-carrier protein]-L-cysteine + C-terminal Gly-NH-CH(2)-C(O)SH residue  (cytosol)
   Genes: CP001071_1_194 or CP001071_1_473

5,6-dimethylbenzimidazole biosynthesis II (anaerobic)
1. 5-hydroxybenzimidazole synthase (rxn41668_c0), EC 4.1.99.23
   S-Adenosyl-L-methionine + NADH + AIR => Phosphate + H+ + NH3 + NAD + L-Methionine + Formate + 5'-Deoxyadenosine + 5-hydroxybenzimidazole  (cytosol)
   Genes: CP001071_1_1850

PWY-8095
1. 5-hydroxybenzimidazole synthase (rxn41668_c0), EC 4.1.99.23
   S-Adenosyl-L-methionine + NADH + AIR => Phosphate + H+ + NH3 + NAD + L-Methionine + Formate + 5'-Deoxyadenosine + 5-hydroxybenzimidazole  (cytosol)
   Genes: CP001071_1_1850

PWY-8096
1. 5-hydroxybenzimidazole synthase (rxn41668_c0), EC 4.1.99.23
   S-Adenosyl-L-methionine + NADH + AIR => Phosphate + H+ + NH3 + NAD + L-Methionine + Formate + 5'-Deoxyadenosine + 5-hydroxybenzimidazole  (cytosol)
   Genes: CP001071_1_1850

PWY-8097
1. 5-hydroxybenzimidazole synthase (rxn41668_c0), EC 4.1.99.23
   S-Adenosyl-L-methionine + NADH + AIR => Phosphate + H+ + NH3 + NAD + L-Methionine + Formate + 5'-Deoxyadenosine + 5-hydroxybenzimidazole  (cytosol)
   Genes: CP001071_1_1850

PWY-8431
1. 2-iminopropanoate deaminase (rxn44493_c0), EC 3.5.99.10
   H2O + 2-iminiopropanoate => Pyruvate + NH3  (cytosol)

D-serine degradation
1. 2-iminopropanoate deaminase (rxn44493_c0), EC 3.5.99.10
   H2O + 2-iminiopropanoate => Pyruvate + NH3  (cytosol)